modelKMX_COL (edkerk/pcSecYeastSpecies): Reactions with no subsystem (part 50 of 107)
Organism: an organism or community that the file does not name
17128 reactions and 738 genes.

reaction | equation | compartment | EC | gene rule | PMID
r_0201_fwd_complex_formation | KLMA 60469 folding → r 0201 fwd complex | cytoplasm | - | - | -
r_0201_rvs_complex_formation | KLMA 60469 folding → r 0201 rvs complex | cytoplasm | - | - | -
r_0202_fwd_complex_formation | KLMA 60469 folding → r 0202 fwd complex | cytoplasm | - | - | -
r_0202_rvs_complex_formation | KLMA 60469 folding → r 0202 rvs complex | cytoplasm | - | - | -
r_0203_fwd_complex_formation | KLMA 60469 folding → r 0203 fwd complex | cytoplasm | - | - | -
r_0203_rvs_complex_formation | KLMA 60469 folding → r 0203 rvs complex | cytoplasm | - | - | -
r_0204_fwd_complex_formation | KLMA 40526 folding → r 0204 fwd complex | cytoplasm | - | - | -
r_0204_rvs_complex_formation | KLMA 40526 folding → r 0204 rvs complex | cytoplasm | - | - | -
r_0205_fwd_complex_formation | KLMA 40526 folding → r 0205 fwd complex | cytoplasm | - | - | -
r_0205_rvs_complex_formation | KLMA 40526 folding → r 0205 rvs complex | cytoplasm | - | - | -
r_0206_1_fwd_complex_formation | KLMA 40526 folding → r 0206 1 fwd complex | cytoplasm | - | - | -
r_0206_1_rvs_complex_formation | KLMA 40526 folding → r 0206 1 rvs complex | cytoplasm | - | - | -
r_0206_2_fwd_complex_formation | KLMA 70219 folding → r 0206 2 fwd complex | cytoplasm | - | - | -
r_0206_2_rvs_complex_formation | KLMA 70219 folding → r 0206 2 rvs complex | cytoplasm | - | - | -
r_0207_1_fwd_complex_formation | KLMA 40526 folding → r 0207 1 fwd complex | cytoplasm | - | - | -
r_0207_1_rvs_complex_formation | KLMA 40526 folding → r 0207 1 rvs complex | cytoplasm | - | - | -
r_0207_2_fwd_complex_formation | KLMA 70219 folding → r 0207 2 fwd complex | cytoplasm | - | - | -
r_0207_2_rvs_complex_formation | KLMA 70219 folding → r 0207 2 rvs complex | cytoplasm | - | - | -
r_0210_fwd_complex_formation | KLMA 70219 folding → r 0210 fwd complex | cytoplasm | - | - | -
r_0210_rvs_complex_formation | KLMA 70219 folding → r 0210 rvs complex | cytoplasm | - | - | -
r_0211_fwd_complex_formation | KLMA 70219 folding → r 0211 fwd complex | cytoplasm | - | - | -
r_0211_rvs_complex_formation | KLMA 70219 folding → r 0211 rvs complex | cytoplasm | - | - | -
r_0212_1_fwd_complex_formation | KLMA 40526 folding → r 0212 1 fwd complex | cytoplasm | - | - | -
r_0212_1_rvs_complex_formation | KLMA 40526 folding → r 0212 1 rvs complex | cytoplasm | - | - | -
r_0212_2_fwd_complex_formation | KLMA 70219 folding → r 0212 2 fwd complex | cytoplasm | - | - | -
r_0212_2_rvs_complex_formation | KLMA 70219 folding → r 0212 2 rvs complex | cytoplasm | - | - | -
r_0213_fwd_complex_formation | KLMA 70219 folding → r 0213 fwd complex | cytoplasm | - | - | -
r_0213_rvs_complex_formation | KLMA 70219 folding → r 0213 rvs complex | cytoplasm | - | - | -
r_0214_1_fwd_complex_formation | KLMA 40526 folding → r 0214 1 fwd complex | cytoplasm | - | - | -
r_0214_1_rvs_complex_formation | KLMA 40526 folding → r 0214 1 rvs complex | cytoplasm | - | - | -
r_0214_2_fwd_complex_formation | KLMA 70219 folding → r 0214 2 fwd complex | cytoplasm | - | - | -
r_0214_2_rvs_complex_formation | KLMA 70219 folding → r 0214 2 rvs complex | cytoplasm | - | - | -
r_0215_1_fwd_complex_formation | KLMA 40526 folding → r 0215 1 fwd complex | cytoplasm | - | - | -
r_0215_1_rvs_complex_formation | KLMA 40526 folding → r 0215 1 rvs complex | cytoplasm | - | - | -
r_0215_2_fwd_complex_formation | KLMA 70219 folding → r 0215 2 fwd complex | cytoplasm | - | - | -
r_0215_2_rvs_complex_formation | KLMA 70219 folding → r 0215 2 rvs complex | cytoplasm | - | - | -
r_0216_1_fwd_complex_formation | KLMA 40526 folding → r 0216 1 fwd complex | cytoplasm | - | - | -
r_0216_1_rvs_complex_formation | KLMA 40526 folding → r 0216 1 rvs complex | cytoplasm | - | - | -
r_0216_2_fwd_complex_formation | KLMA 70219 folding → r 0216 2 fwd complex | cytoplasm | - | - | -
r_0216_2_rvs_complex_formation | KLMA 70219 folding → r 0216 2 rvs complex | cytoplasm | - | - | -
r_0217_1_fwd_complex_formation | KLMA 40526 folding → r 0217 1 fwd complex | cytoplasm | - | - | -
r_0217_1_rvs_complex_formation | KLMA 40526 folding → r 0217 1 rvs complex | cytoplasm | - | - | -
r_0217_2_fwd_complex_formation | KLMA 70219 folding → r 0217 2 fwd complex | cytoplasm | - | - | -
r_0217_2_rvs_complex_formation | KLMA 70219 folding → r 0217 2 rvs complex | cytoplasm | - | - | -
r_0218_1_fwd_complex_formation | KLMA 40526 folding → r 0218 1 fwd complex | cytoplasm | - | - | -
r_0218_1_rvs_complex_formation | KLMA 40526 folding → r 0218 1 rvs complex | cytoplasm | - | - | -
r_0218_2_fwd_complex_formation | KLMA 70219 folding → r 0218 2 fwd complex | cytoplasm | - | - | -
r_0218_2_rvs_complex_formation | KLMA 70219 folding → r 0218 2 rvs complex | cytoplasm | - | - | -
r_0219_1_fwd_complex_formation | KLMA 40526 folding → r 0219 1 fwd complex | cytoplasm | - | - | -
r_0219_1_rvs_complex_formation | KLMA 40526 folding → r 0219 1 rvs complex | cytoplasm | - | - | -
r_0219_2_fwd_complex_formation | KLMA 70219 folding → r 0219 2 fwd complex | cytoplasm | - | - | -
r_0219_2_rvs_complex_formation | KLMA 70219 folding → r 0219 2 rvs complex | cytoplasm | - | - | -
r_0220_1_fwd_complex_formation | KLMA 40526 folding → r 0220 1 fwd complex | cytoplasm | - | - | -
r_0220_1_rvs_complex_formation | KLMA 40526 folding → r 0220 1 rvs complex | cytoplasm | - | - | -
r_0220_2_fwd_complex_formation | KLMA 70219 folding → r 0220 2 fwd complex | cytoplasm | - | - | -
r_0220_2_rvs_complex_formation | KLMA 70219 folding → r 0220 2 rvs complex | cytoplasm | - | - | -
r_0221_1_fwd_complex_formation | KLMA 40526 folding → r 0221 1 fwd complex | cytoplasm | - | - | -
r_0221_1_rvs_complex_formation | KLMA 40526 folding → r 0221 1 rvs complex | cytoplasm | - | - | -
r_0221_2_fwd_complex_formation | KLMA 70219 folding → r 0221 2 fwd complex | cytoplasm | - | - | -
r_0221_2_rvs_complex_formation | KLMA 70219 folding → r 0221 2 rvs complex | cytoplasm | - | - | -
r_0222_1_fwd_complex_formation | KLMA 40526 folding → r 0222 1 fwd complex | cytoplasm | - | - | -
r_0222_1_rvs_complex_formation | KLMA 40526 folding → r 0222 1 rvs complex | cytoplasm | - | - | -
r_0222_2_fwd_complex_formation | KLMA 70219 folding → r 0222 2 fwd complex | cytoplasm | - | - | -
r_0222_2_rvs_complex_formation | KLMA 70219 folding → r 0222 2 rvs complex | cytoplasm | - | - | -
r_0223_1_fwd_complex_formation | KLMA 40526 folding → r 0223 1 fwd complex | cytoplasm | - | - | -
r_0223_1_rvs_complex_formation | KLMA 40526 folding → r 0223 1 rvs complex | cytoplasm | - | - | -
r_0223_2_fwd_complex_formation | KLMA 70219 folding → r 0223 2 fwd complex | cytoplasm | - | - | -
r_0223_2_rvs_complex_formation | KLMA 70219 folding → r 0223 2 rvs complex | cytoplasm | - | - | -
r_0224_1_fwd_complex_formation | KLMA 40526 folding → r 0224 1 fwd complex | cytoplasm | - | - | -
r_0224_1_rvs_complex_formation | KLMA 40526 folding → r 0224 1 rvs complex | cytoplasm | - | - | -
r_0224_2_fwd_complex_formation | KLMA 70219 folding → r 0224 2 fwd complex | cytoplasm | - | - | -
r_0224_2_rvs_complex_formation | KLMA 70219 folding → r 0224 2 rvs complex | cytoplasm | - | - | -
r_0225_1_fwd_complex_formation | KLMA 40526 folding → r 0225 1 fwd complex | cytoplasm | - | - | -
r_0225_1_rvs_complex_formation | KLMA 40526 folding → r 0225 1 rvs complex | cytoplasm | - | - | -
r_0225_2_fwd_complex_formation | KLMA 70219 folding → r 0225 2 fwd complex | cytoplasm | - | - | -
r_0225_2_rvs_complex_formation | KLMA 70219 folding → r 0225 2 rvs complex | cytoplasm | - | - | -
r_0226_1_fwd_complex_formation | KLMA 40526 folding → r 0226 1 fwd complex | cytoplasm | - | - | -
r_0226_1_rvs_complex_formation | KLMA 40526 folding → r 0226 1 rvs complex | cytoplasm | - | - | -
r_0226_2_fwd_complex_formation | KLMA 70219 folding → r 0226 2 fwd complex | cytoplasm | - | - | -
r_0226_2_rvs_complex_formation | KLMA 70219 folding → r 0226 2 rvs complex | cytoplasm | - | - | -
r_0229_2_complex_formation | KLMA 40526 folding → r 0229 2 complex | cytoplasm | - | - | -
r_0229_3_complex_formation | KLMA 70219 folding → r 0229 3 complex | cytoplasm | - | - | -
r_0230_2_complex_formation | KLMA 40526 folding → r 0230 2 complex | cytoplasm | - | - | -
r_0230_3_complex_formation | KLMA 70219 folding → r 0230 3 complex | cytoplasm | - | - | -
r_0231_1_fwd_complex_formation | KLMA 40526 folding → r 0231 1 fwd complex | cytoplasm | - | - | -
r_0231_1_rvs_complex_formation | KLMA 40526 folding → r 0231 1 rvs complex | cytoplasm | - | - | -
r_0231_2_fwd_complex_formation | KLMA 70219 folding → r 0231 2 fwd complex | cytoplasm | - | - | -
r_0231_2_rvs_complex_formation | KLMA 70219 folding → r 0231 2 rvs complex | cytoplasm | - | - | -
r_0232_1_fwd_complex_formation | KLMA 40526 folding → r 0232 1 fwd complex | cytoplasm | - | - | -
r_0232_1_rvs_complex_formation | KLMA 40526 folding → r 0232 1 rvs complex | cytoplasm | - | - | -
r_0232_2_fwd_complex_formation | KLMA 70219 folding → r 0232 2 fwd complex | cytoplasm | - | - | -
r_0232_2_rvs_complex_formation | KLMA 70219 folding → r 0232 2 rvs complex | cytoplasm | - | - | -
r_0233_1_fwd_complex_formation | KLMA 40526 folding → r 0233 1 fwd complex | cytoplasm | - | - | -
r_0233_1_rvs_complex_formation | KLMA 40526 folding → r 0233 1 rvs complex | cytoplasm | - | - | -
r_0233_2_fwd_complex_formation | KLMA 70219 folding → r 0233 2 fwd complex | cytoplasm | - | - | -
r_0233_2_rvs_complex_formation | KLMA 70219 folding → r 0233 2 rvs complex | cytoplasm | - | - | -
r_0234_1_fwd_complex_formation | KLMA 40526 folding → r 0234 1 fwd complex | cytoplasm | - | - | -
r_0234_1_rvs_complex_formation | KLMA 40526 folding → r 0234 1 rvs complex | cytoplasm | - | - | -
r_0234_2_fwd_complex_formation | KLMA 70219 folding → r 0234 2 fwd complex | cytoplasm | - | - | -
r_0234_2_rvs_complex_formation | KLMA 70219 folding → r 0234 2 rvs complex | cytoplasm | - | - | -
r_0235_1_fwd_complex_formation | KLMA 40526 folding → r 0235 1 fwd complex | cytoplasm | - | - | -
r_0235_1_rvs_complex_formation | KLMA 40526 folding → r 0235 1 rvs complex | cytoplasm | - | - | -
r_0235_2_fwd_complex_formation | KLMA 70219 folding → r 0235 2 fwd complex | cytoplasm | - | - | -
r_0235_2_rvs_complex_formation | KLMA 70219 folding → r 0235 2 rvs complex | cytoplasm | - | - | -
r_0238_2_complex_formation | KLMA 40526 folding → r 0238 2 complex | cytoplasm | - | - | -
r_0238_3_complex_formation | KLMA 70219 folding → r 0238 3 complex | cytoplasm | - | - | -
r_0239_1_fwd_complex_formation | KLMA 40526 folding → r 0239 1 fwd complex | cytoplasm | - | - | -
r_0239_1_rvs_complex_formation | KLMA 40526 folding → r 0239 1 rvs complex | cytoplasm | - | - | -
r_0239_2_fwd_complex_formation | KLMA 70219 folding → r 0239 2 fwd complex | cytoplasm | - | - | -
r_0239_2_rvs_complex_formation | KLMA 70219 folding → r 0239 2 rvs complex | cytoplasm | - | - | -
r_0240_1_fwd_complex_formation | KLMA 40526 folding → r 0240 1 fwd complex | cytoplasm | - | - | -
r_0240_1_rvs_complex_formation | KLMA 40526 folding → r 0240 1 rvs complex | cytoplasm | - | - | -
r_0240_2_fwd_complex_formation | KLMA 70219 folding → r 0240 2 fwd complex | cytoplasm | - | - | -
r_0240_2_rvs_complex_formation | KLMA 70219 folding → r 0240 2 rvs complex | cytoplasm | - | - | -
r_0243_2_complex_formation | KLMA 40526 folding → r 0243 2 complex | cytoplasm | - | - | -
r_0243_3_complex_formation | KLMA 70219 folding → r 0243 3 complex | cytoplasm | - | - | -
r_0244_1_fwd_complex_formation | KLMA 40526 folding → r 0244 1 fwd complex | cytoplasm | - | - | -
r_0244_1_rvs_complex_formation | KLMA 40526 folding → r 0244 1 rvs complex | cytoplasm | - | - | -
r_0244_2_fwd_complex_formation | KLMA 70219 folding → r 0244 2 fwd complex | cytoplasm | - | - | -
r_0244_2_rvs_complex_formation | KLMA 70219 folding → r 0244 2 rvs complex | cytoplasm | - | - | -
r_0245_1_fwd_complex_formation | KLMA 40526 folding → r 0245 1 fwd complex | cytoplasm | - | - | -
r_0245_1_rvs_complex_formation | KLMA 40526 folding → r 0245 1 rvs complex | cytoplasm | - | - | -
r_0245_2_fwd_complex_formation | KLMA 70219 folding → r 0245 2 fwd complex | cytoplasm | - | - | -
r_0245_2_rvs_complex_formation | KLMA 70219 folding → r 0245 2 rvs complex | cytoplasm | - | - | -
r_0248_2_complex_formation | KLMA 40526 folding → r 0248 2 complex | cytoplasm | - | - | -
r_0248_3_complex_formation | KLMA 70219 folding → r 0248 3 complex | cytoplasm | - | - | -
r_0249_1_fwd_complex_formation | KLMA 40526 folding → r 0249 1 fwd complex | cytoplasm | - | - | -
r_0249_1_rvs_complex_formation | KLMA 40526 folding → r 0249 1 rvs complex | cytoplasm | - | - | -
r_0249_2_fwd_complex_formation | KLMA 70219 folding → r 0249 2 fwd complex | cytoplasm | - | - | -
r_0249_2_rvs_complex_formation | KLMA 70219 folding → r 0249 2 rvs complex | cytoplasm | - | - | -
r_0250_1_fwd_complex_formation | KLMA 40526 folding → r 0250 1 fwd complex | cytoplasm | - | - | -
r_0250_1_rvs_complex_formation | KLMA 40526 folding → r 0250 1 rvs complex | cytoplasm | - | - | -
r_0250_2_fwd_complex_formation | KLMA 70219 folding → r 0250 2 fwd complex | cytoplasm | - | - | -
r_0250_2_rvs_complex_formation | KLMA 70219 folding → r 0250 2 rvs complex | cytoplasm | - | - | -
r_0251_1_fwd_complex_formation | KLMA 40526 folding → r 0251 1 fwd complex | cytoplasm | - | - | -
r_0251_1_rvs_complex_formation | KLMA 40526 folding → r 0251 1 rvs complex | cytoplasm | - | - | -
r_0251_2_fwd_complex_formation | KLMA 70219 folding → r 0251 2 fwd complex | cytoplasm | - | - | -
r_0251_2_rvs_complex_formation | KLMA 70219 folding → r 0251 2 rvs complex | cytoplasm | - | - | -
r_0252_1_fwd_complex_formation | KLMA 40526 folding → r 0252 1 fwd complex | cytoplasm | - | - | -
r_0252_1_rvs_complex_formation | KLMA 40526 folding → r 0252 1 rvs complex | cytoplasm | - | - | -
r_0252_2_fwd_complex_formation | KLMA 70219 folding → r 0252 2 fwd complex | cytoplasm | - | - | -
r_0252_2_rvs_complex_formation | KLMA 70219 folding → r 0252 2 rvs complex | cytoplasm | - | - | -
r_0255_2_complex_formation | KLMA 40526 folding → r 0255 2 complex | cytoplasm | - | - | -
r_0255_3_complex_formation | KLMA 70219 folding → r 0255 3 complex | cytoplasm | - | - | -
r_0256_1_fwd_complex_formation | KLMA 40526 folding → r 0256 1 fwd complex | cytoplasm | - | - | -
r_0256_1_rvs_complex_formation | KLMA 40526 folding → r 0256 1 rvs complex | cytoplasm | - | - | -
r_0256_2_fwd_complex_formation | KLMA 70219 folding → r 0256 2 fwd complex | cytoplasm | - | - | -
r_0256_2_rvs_complex_formation | KLMA 70219 folding → r 0256 2 rvs complex | cytoplasm | - | - | -
r_0257_1_fwd_complex_formation | KLMA 40526 folding → r 0257 1 fwd complex | cytoplasm | - | - | -
r_0257_1_rvs_complex_formation | KLMA 40526 folding → r 0257 1 rvs complex | cytoplasm | - | - | -
r_0257_2_fwd_complex_formation | KLMA 70219 folding → r 0257 2 fwd complex | cytoplasm | - | - | -
r_0257_2_rvs_complex_formation | KLMA 70219 folding → r 0257 2 rvs complex | cytoplasm | - | - | -
r_0260_2_complex_formation | KLMA 70219 folding → r 0260 2 complex | cytoplasm | - | - | -
r_0261_complex_formation | KLMA 70219 folding → r 0261 complex | cytoplasm | - | - | -
r_0263_complex_formation | KLMA 40526 folding → r 0263 complex | cytoplasm | - | - | -
r_0264_complex_formation | KLMA 40526 folding → r 0264 complex | cytoplasm | - | - | -
r_0265_complex_formation | KLMA 40090 folding → r 0265 complex | cytoplasm | - | - | -
r_0266_fwd_complex_formation | KLMA 40526 folding → r 0266 fwd complex | cytoplasm | - | - | -
r_0266_rvs_complex_formation | KLMA 40526 folding → r 0266 rvs complex | cytoplasm | - | - | -
r_0268_complex_formation | KLMA 40526 folding → r 0268 complex | cytoplasm | - | - | -
r_0269_complex_formation | KLMA 40526 folding → r 0269 complex | cytoplasm | - | - | -
r_0270_complex_formation | KLMA 40526 folding → r 0270 complex | cytoplasm | - | - | -
r_0271_complex_formation | KLMA 40526 folding → r 0271 complex | cytoplasm | - | - | -
r_0272_fwd_complex_formation | KLMA 20220 folding → r 0272 fwd complex | cytoplasm | - | - | -
r_0272_rvs_complex_formation | KLMA 20220 folding → r 0272 rvs complex | cytoplasm | - | - | -
r_0276_fwd_complex_formation | KLMA 20220 folding → r 0276 fwd complex | cytoplasm | - | - | -
r_0276_rvs_complex_formation | KLMA 20220 folding → r 0276 rvs complex | cytoplasm | - | - | -
r_0277_fwd_complex_formation | KLMA 20220 folding → r 0277 fwd complex | cytoplasm | - | - | -
r_0277_rvs_complex_formation | KLMA 20220 folding → r 0277 rvs complex | cytoplasm | - | - | -
r_0311_complex_formation | KLMA 60445 folding → r 0311 complex | cytoplasm | - | - | -
r_0317_complex_formation | KLMA 30341 folding → r 0317 complex | cytoplasm | - | - | -
r_0318_complex_formation | KLMA 30671 folding → r 0318 complex | cytoplasm | - | - | -
r_0322_complex_formation | KLMA 40026 folding → r 0322 complex | cytoplasm | - | - | -
r_0323_complex_formation | KLMA 40163 folding → r 0323 complex | cytoplasm | - | - | -
r_0335_1_fwd_complex_formation | KLMA 60006 folding → r 0335 1 fwd complex | cytoplasm | - | - | -
r_0335_1_rvs_complex_formation | KLMA 60006 folding → r 0335 1 rvs complex | cytoplasm | - | - | -
r_0335_2_fwd_complex_formation | KLMA 80180 folding → r 0335 2 fwd complex | cytoplasm | - | - | -
r_0335_2_rvs_complex_formation | KLMA 80180 folding → r 0335 2 rvs complex | cytoplasm | - | - | -
r_0336_1_fwd_complex_formation | KLMA 30577 folding → r 0336 1 fwd complex | cytoplasm | - | - | -
r_0336_1_rvs_complex_formation | KLMA 30577 folding → r 0336 1 rvs complex | cytoplasm | - | - | -
r_0336_2_fwd_complex_formation | KLMA 10683 folding → r 0336 2 fwd complex | cytoplasm | - | - | -
r_0336_2_rvs_complex_formation | KLMA 10683 folding → r 0336 2 rvs complex | cytoplasm | - | - | -
r_0336_3_fwd_complex_formation | KLMA 20619 folding → r 0336 3 fwd complex | cytoplasm | - | - | -
r_0336_3_rvs_complex_formation | KLMA 20619 folding → r 0336 3 rvs complex | cytoplasm | - | - | -
r_0336_4_fwd_complex_formation | KLMA 30016 folding → r 0336 4 fwd complex | cytoplasm | - | - | -
r_0336_4_rvs_complex_formation | KLMA 30016 folding → r 0336 4 rvs complex | cytoplasm | - | - | -
r_0340_complex_formation | KLMA 70183 folding → r 0340 complex | cytoplasm | - | - | -
r_0341_complex_formation | KLMA 80412 folding → r 0341 complex | cytoplasm | - | - | -
r_0343_complex_formation | KLMA 50161 folding → r 0343 complex | cytoplasm | - | - | -
r_0344_1_fwd_complex_formation | KLMA 20619 folding → r 0344 1 fwd complex | cytoplasm | - | - | -
r_0344_1_rvs_complex_formation | KLMA 20619 folding → r 0344 1 rvs complex | cytoplasm | - | - | -
r_0344_2_fwd_complex_formation | KLMA 30016 folding → r 0344 2 fwd complex | cytoplasm | - | - | -
r_0344_2_rvs_complex_formation | KLMA 30016 folding → r 0344 2 rvs complex | cytoplasm | - | - | -
r_0345_1_complex_formation | KLMA 40102 folding → r 0345 1 complex | cytoplasm | - | - | -
r_0345_2_complex_formation | KLMA 40220 folding → r 0345 2 complex | cytoplasm | - | - | -
r_0345_3_complex_formation | KLMA 80306 folding → r 0345 3 complex | cytoplasm | - | - | -
r_0345_5_complex_formation | KLMA 80339 folding → r 0345 5 complex | cytoplasm | - | - | -
r_0345_6_complex_formation | KLMA 60425 folding → r 0345 6 complex | cytoplasm | - | - | -
r_0346_complex_formation | KLMA 50217 folding → r 0346 complex | cytoplasm | - | - | -
r_0348_2_complex_formation | KLMA 60451 folding → r 0348 2 complex | cytoplasm | - | - | -
r_0349_2_complex_formation | KLMA 60413 folding → r 0349 2 complex | cytoplasm | - | - | -
r_0349_3_complex_formation | KLMA 60415 folding → r 0349 3 complex | cytoplasm | - | - | -
r_0351_2_complex_formation | KLMA 60413 folding → r 0351 2 complex | cytoplasm | - | - | -
r_0351_3_complex_formation | KLMA 60415 folding → r 0351 3 complex | cytoplasm | - | - | -
r_0358_complex_formation | KLMA 50492 folding → r 0358 complex | cytoplasm | - | - | -
r_0359_1_complex_formation | KLMA 50022 folding → r 0359 1 complex | cytoplasm | - | - | -
r_0360_complex_formation | KLMA 40231 folding → r 0360 complex | cytoplasm | - | - | -
r_0364_complex_formation | KLMA 50492 folding → r 0364 complex | cytoplasm | - | - | -
r_0365_1_fwd_complex_formation | KLMA 50022 folding → r 0365 1 fwd complex | cytoplasm | - | - | -
r_0365_1_rvs_complex_formation | KLMA 50022 folding → r 0365 1 rvs complex | cytoplasm | - | - | -
r_0371_complex_formation | KLMA 40044 folding → r 0371 complex | cytoplasm | - | - | -
r_0372_complex_formation | KLMA 40231 folding → r 0372 complex | cytoplasm | - | - | -
r_0396_complex_formation | KLMA 40194 folding → r 0396 complex | cytoplasm | - | - | -
r_0397_complex_formation | KLMA 40194 folding → r 0397 complex | cytoplasm | - | - | -
r_0399_complex_formation | KLMA 30009 folding → r 0399 complex | cytoplasm | - | - | -
r_0400_1_complex_formation | KLMA 60006 folding → r 0400 1 complex | cytoplasm | - | - | -
r_0400_2_complex_formation | KLMA 80180 folding → r 0400 2 complex | cytoplasm | - | - | -
r_0404_4_complex_formation | KLMA 20679 folding → r 0404 4 complex | cytoplasm | - | - | -
r_0405_3_complex_formation | KLMA 20679 folding → r 0405 3 complex | cytoplasm | - | - | -
r_0406_3_complex_formation | KLMA 20679 folding → r 0406 3 complex | cytoplasm | - | - | -
r_0410_complex_formation | KLMA 10783 folding → r 0410 complex | cytoplasm | - | - | -
r_0411_complex_formation | KLMA 10783 folding → r 0411 complex | cytoplasm | - | - | -
r_0412_fwd_complex_formation | KLMA 80149 folding → r 0412 fwd complex | cytoplasm | - | - | -
r_0412_rvs_complex_formation | KLMA 80149 folding → r 0412 rvs complex | cytoplasm | - | - | -
r_0413_fwd_complex_formation | KLMA 80149 folding → r 0413 fwd complex | cytoplasm | - | - | -
r_0413_rvs_complex_formation | KLMA 80149 folding → r 0413 rvs complex | cytoplasm | - | - | -
r_0414_1_complex_formation | KLMA 10673 folding → r 0414 1 complex | cytoplasm | - | - | -
r_0414_2_complex_formation | KLMA 20407 folding → r 0414 2 complex | cytoplasm | - | - | -
r_0415_1_complex_formation | KLMA 10673 folding → r 0415 1 complex | cytoplasm | - | - | -
r_0415_2_complex_formation | KLMA 20407 folding → r 0415 2 complex | cytoplasm | - | - | -
r_0440_5_complex_formation | KLMA 50113 folding → r 0440 5 complex | cytoplasm | - | - | -
r_0441_2_complex_formation | KLMA 50113 folding → r 0441 2 complex | cytoplasm | - | - | -
r_0442_complex_formation | KLMA 60219 folding → r 0442 complex | cytoplasm | - | - | -
r_0443_complex_formation | KLMA 30227 folding → r 0443 complex | cytoplasm | - | - | -
r_0446_1_complex_formation | KLMA 20165 folding → r 0446 1 complex | cytoplasm | - | - | -
r_0447_complex_formation | KLMA 70014 folding → r 0447 complex | cytoplasm | - | - | -
r_0448_1_complex_formation | KLMA 30643 folding → r 0448 1 complex | cytoplasm | - | - | -
r_0449_1_complex_formation | KLMA 60427 folding → r 0449 1 complex | cytoplasm | - | - | -
r_0449_2_complex_formation | KLMA 60464 folding → r 0449 2 complex | cytoplasm | - | - | -
r_0450_1_complex_formation | KLMA 40587 folding → r 0450 1 complex | cytoplasm | - | - | -
r_0450_3_complex_formation | KLMA 40502 folding → r 0450 3 complex | cytoplasm | - | - | -
r_0451_1_complex_formation | KLMA 60406 folding → r 0451 1 complex | cytoplasm | - | - | -
r_0451_2_complex_formation | KLMA 30588 folding → r 0451 2 complex | cytoplasm | - | - | -
r_0453_fwd_complex_formation | KLMA 10663 folding → r 0453 fwd complex | cytoplasm | - | - | -
r_0453_rvs_complex_formation | KLMA 10663 folding → r 0453 rvs complex | cytoplasm | - | - | -
r_0454_complex_formation | KLMA 40571 folding → r 0454 complex | cytoplasm | - | - | -
r_0455_1_complex_formation | KLMA 20110 folding → r 0455 1 complex | cytoplasm | - | - | -
r_0455_7_complex_formation | KLMA 40556 folding → r 0455 7 complex | cytoplasm | - | - | -
r_0455_8_complex_formation | KLMA 30071 folding → r 0455 8 complex | cytoplasm | - | - | -
r_0456_2_complex_formation | KLMA 30042 folding → r 0456 2 complex | cytoplasm | - | - | -
r_0457_complex_formation | KLMA 60219 folding → r 0457 complex | cytoplasm | - | - | -
r_0458_complex_formation | KLMA 30227 folding → r 0458 complex | cytoplasm | - | - | -
r_0459_complex_formation | KLMA 10818 folding → r 0459 complex | cytoplasm | - | - | -
r_0461_complex_formation | KLMA 30070 folding → r 0461 complex | cytoplasm | - | - | -
r_0462_complex_formation | KLMA 80061 folding → r 0462 complex | cytoplasm | - | - | -
r_0464_2_complex_formation | KLMA 30042 folding → r 0464 2 complex | cytoplasm | - | - | -
r_0467_complex_formation | KLMA 10505 folding → r 0467 complex | cytoplasm | - | - | -
r_0468_complex_formation | KLMA 30075 folding → r 0468 complex | cytoplasm | - | - | -
r_0469_1_complex_formation | KLMA 30643 folding → r 0469 1 complex | cytoplasm | - | - | -
r_0470_fwd_complex_formation | KLMA 40081 folding → r 0470 fwd complex | cytoplasm | - | - | -
r_0470_rvs_complex_formation | KLMA 40081 folding → r 0470 rvs complex | cytoplasm | - | - | -
r_0471_fwd_complex_formation | KLMA 50183 folding → r 0471 fwd complex | cytoplasm | - | - | -
r_0471_rvs_complex_formation | KLMA 50183 folding → r 0471 rvs complex | cytoplasm | - | - | -
r_0472_2_complex_formation | KLMA 40502 folding → r 0472 2 complex | cytoplasm | - | - | -
r_0473_complex_formation | KLMA 50610 folding → r 0473 complex | cytoplasm | - | - | -
r_0474_1_complex_formation | KLMA 30643 folding → r 0474 1 complex | cytoplasm | - | - | -
r_0475_1_complex_formation | KLMA 40587 folding → r 0475 1 complex | cytoplasm | - | - | -
r_0475_3_complex_formation | KLMA 40502 folding → r 0475 3 complex | cytoplasm | - | - | -
r_0478_1_complex_formation | KLMA 60406 folding → r 0478 1 complex | cytoplasm | - | - | -
r_0478_2_complex_formation | KLMA 30588 folding → r 0478 2 complex | cytoplasm | - | - | -
r_0479_complex_formation | KLMA 10747 folding → r 0479 complex | cytoplasm | - | - | -
r_0480_1_fwd_complex_formation | KLMA 20165 folding → r 0480 1 fwd complex | cytoplasm | - | - | -
r_0480_1_rvs_complex_formation | KLMA 20165 folding → r 0480 1 rvs complex | cytoplasm | - | - | -
r_0480_3_fwd_complex_formation | KLMA 50317 folding → r 0480 3 fwd complex | cytoplasm | - | - | -
r_0480_3_rvs_complex_formation | KLMA 50317 folding → r 0480 3 rvs complex | cytoplasm | - | - | -
r_0481_1_complex_formation | KLMA 30705 folding → r 0481 1 complex | cytoplasm | - | - | -
r_0481_2_complex_formation | KLMA 30405 folding → r 0481 2 complex | cytoplasm | - | - | -
r_0482_fwd_complex_formation | KLMA 70249 folding → r 0482 fwd complex | cytoplasm | - | - | -
r_0482_rvs_complex_formation | KLMA 70249 folding → r 0482 rvs complex | cytoplasm | - | - | -
r_0484_complex_formation | KLMA 50613 folding → r 0484 complex | cytoplasm | - | - | -
r_0485_2_complex_formation | KLMA 30042 folding → r 0485 2 complex | cytoplasm | - | - | -
r_0486_fwd_complex_formation | KLMA 70249 folding → r 0486 fwd complex | cytoplasm | - | - | -
r_0486_rvs_complex_formation | KLMA 70249 folding → r 0486 rvs complex | cytoplasm | - | - | -
r_0487_1_complex_formation | KLMA 30643 folding → r 0487 1 complex | cytoplasm | - | - | -
r_0488_complex_formation | KLMA 70249 folding → r 0488 complex | cytoplasm | - | - | -
r_0491_1_complex_formation | KLMA 30643 folding → r 0491 1 complex | cytoplasm | - | - | -
r_0493_2_complex_formation | KLMA 40502 folding → r 0493 2 complex | cytoplasm | - | - | -
r_0494_complex_formation | KLMA 70249 folding → r 0494 complex | cytoplasm | - | - | -
r_0495_complex_formation | KLMA 70249 folding → r 0495 complex | cytoplasm | - | - | -
r_0496_complex_formation | KLMA 40512 folding → r 0496 complex | cytoplasm | - | - | -
r_0498_1_complex_formation | KLMA 30705 folding → r 0498 1 complex | cytoplasm | - | - | -
r_0498_2_complex_formation | KLMA 30405 folding → r 0498 2 complex | cytoplasm | - | - | -
r_0499_complex_formation | KLMA 70249 folding → r 0499 complex | cytoplasm | - | - | -
r_0500_1_complex_formation | KLMA 30643 folding → r 0500 1 complex | cytoplasm | - | - | -
r_0501_2_complex_formation | KLMA 30042 folding → r 0501 2 complex | cytoplasm | - | - | -
r_0502_complex_formation | KLMA 70249 folding → r 0502 complex | cytoplasm | - | - | -
r_0504_2_complex_formation | KLMA 30042 folding → r 0504 2 complex | cytoplasm | - | - | -
r_0505_complex_formation | KLMA 30697 folding → r 0505 complex | cytoplasm | - | - | -
r_0506_complex_formation | KLMA 30697 folding → r 0506 complex | cytoplasm | - | - | -
r_0507_complex_formation | KLMA 20598 folding → r 0507 complex | cytoplasm | - | - | -
r_0508_1_complex_formation | KLMA 30697 folding → r 0508 1 complex | cytoplasm | - | - | -
r_0508_2_complex_formation | KLMA 30650 folding → r 0508 2 complex | cytoplasm | - | - | -
r_0509_complex_formation | KLMA 40587 folding → r 0509 complex | cytoplasm | - | - | -
r_0510_complex_formation | KLMA 50283 folding → r 0510 complex | cytoplasm | - | - | -
r_0511_fwd_complex_formation | KLMA 30075 folding → r 0511 fwd complex | cytoplasm | - | - | -
r_0511_rvs_complex_formation | KLMA 30075 folding → r 0511 rvs complex | cytoplasm | - | - | -
r_0512_complex_formation | KLMA 40081 folding → r 0512 complex | cytoplasm | - | - | -
r_0514_fwd_complex_formation | KLMA 60206 folding → r 0514 fwd complex | cytoplasm | - | - | -
r_0514_rvs_complex_formation | KLMA 60206 folding → r 0514 rvs complex | cytoplasm | - | - | -
r_0519_fwd_complex_formation | KLMA 10663 folding → r 0519 fwd complex | cytoplasm | - | - | -
r_0519_rvs_complex_formation | KLMA 10663 folding → r 0519 rvs complex | cytoplasm | - | - | -
r_0520_fwd_complex_formation | KLMA 10663 folding → r 0520 fwd complex | cytoplasm | - | - | -
r_0520_rvs_complex_formation | KLMA 10663 folding → r 0520 rvs complex | cytoplasm | - | - | -
r_0521_complex_formation | KLMA 40365 folding → r 0521 complex | cytoplasm | - | - | -
r_0522_complex_formation | KLMA 40365 folding → r 0522 complex | cytoplasm | - | - | -
r_0525_1_complex_formation | KLMA 30643 folding → r 0525 1 complex | cytoplasm | - | - | -
r_0526_1_complex_formation | KLMA 50229 folding → r 0526 1 complex | cytoplasm | - | - | -
r_0526_2_complex_formation | KLMA 60464 folding → r 0526 2 complex | cytoplasm | - | - | -
r_0528_1_complex_formation | KLMA 50229 folding → r 0528 1 complex | cytoplasm | - | - | -
r_0528_2_complex_formation | KLMA 60464 folding → r 0528 2 complex | cytoplasm | - | - | -
r_0529_1_complex_formation | KLMA 50229 folding → r 0529 1 complex | cytoplasm | - | - | -
r_0529_2_complex_formation | KLMA 60464 folding → r 0529 2 complex | cytoplasm | - | - | -
r_0533_1_complex_formation | KLMA 60286 folding + KLMA 80178 folding → r 0533 1 complex | cytoplasm | - | - | -
r_0534_1_complex_formation | KLMA 60286 folding + KLMA 80178 folding → r 0534 1 complex | cytoplasm | - | - | -
r_0535_2_complex_formation | KLMA 30042 folding → r 0535 2 complex | cytoplasm | - | - | -
r_0536_1_complex_formation | KLMA 50229 folding → r 0536 1 complex | cytoplasm | - | - | -
r_0536_2_complex_formation | KLMA 60464 folding → r 0536 2 complex | cytoplasm | - | - | -
r_0537_1_complex_formation | KLMA 30643 folding → r 0537 1 complex | cytoplasm | - | - | -
r_0538_1_complex_formation | KLMA 50229 folding → r 0538 1 complex | cytoplasm | - | - | -
r_0538_2_complex_formation | KLMA 60464 folding → r 0538 2 complex | cytoplasm | - | - | -
r_0539_complex_formation | KLMA 10731 folding → r 0539 complex | cytoplasm | - | - | -
r_0540_complex_formation | KLMA 10735 folding → r 0540 complex | cytoplasm | - | - | -
r_0541_1_complex_formation | KLMA 50229 folding → r 0541 1 complex | cytoplasm | - | - | -
r_0541_2_complex_formation | KLMA 60464 folding → r 0541 2 complex | cytoplasm | - | - | -
r_0542_1_complex_formation | KLMA 50229 folding → r 0542 1 complex | cytoplasm | - | - | -
r_0542_2_complex_formation | KLMA 60464 folding → r 0542 2 complex | cytoplasm | - | - | -
r_0543_1_complex_formation | KLMA 50229 folding → r 0543 1 complex | cytoplasm | - | - | -
r_0543_2_complex_formation | KLMA 60464 folding → r 0543 2 complex | cytoplasm | - | - | -
r_0544_complex_formation | KLMA 80334 folding → r 0544 complex | cytoplasm | - | - | -
r_0546_1_complex_formation | KLMA 60286 folding → r 0546 1 complex | cytoplasm | - | - | -
r_0546_2_complex_formation | KLMA 80178 folding → r 0546 2 complex | cytoplasm | - | - | -
r_0547_1_complex_formation | KLMA 50229 folding → r 0547 1 complex | cytoplasm | - | - | -
r_0547_2_complex_formation | KLMA 60464 folding → r 0547 2 complex | cytoplasm | - | - | -
r_0548_1_complex_formation | KLMA 50229 folding → r 0548 1 complex | cytoplasm | - | - | -
r_0548_2_complex_formation | KLMA 60464 folding → r 0548 2 complex | cytoplasm | - | - | -
r_0549_1_complex_formation | KLMA 30643 folding → r 0549 1 complex | cytoplasm | - | - | -
r_0550_complex_formation | KLMA 20752 folding → r 0550 complex | cytoplasm | - | - | -
r_0551_1_complex_formation | KLMA 30643 folding → r 0551 1 complex | cytoplasm | - | - | -
r_0552_fwd_complex_formation | KLMA 40365 folding → r 0552 fwd complex | cytoplasm | - | - | -
r_0552_rvs_complex_formation | KLMA 40365 folding → r 0552 rvs complex | cytoplasm | - | - | -
r_0553_complex_formation | KLMA 60464 folding → r 0553 complex | cytoplasm | - | - | -
r_0554_1_fwd_complex_formation | KLMA 10832 folding → r 0554 1 fwd complex | cytoplasm | - | - | -
r_0554_1_rvs_complex_formation | KLMA 10832 folding → r 0554 1 rvs complex | cytoplasm | - | - | -
r_0555_1_fwd_complex_formation | KLMA 10731 folding → r 0555 1 fwd complex | cytoplasm | - | - | -
r_0555_1_rvs_complex_formation | KLMA 10731 folding → r 0555 1 rvs complex | cytoplasm | - | - | -
r_0555_2_fwd_complex_formation | KLMA 10587 folding → r 0555 2 fwd complex | cytoplasm | - | - | -
r_0555_2_rvs_complex_formation | KLMA 10587 folding → r 0555 2 rvs complex | cytoplasm | - | - | -
r_0556_complex_formation | KLMA 50565 folding → r 0556 complex | cytoplasm | - | - | -
r_0557_1_complex_formation | KLMA 50229 folding → r 0557 1 complex | cytoplasm | - | - | -
r_0557_2_complex_formation | KLMA 60464 folding → r 0557 2 complex | cytoplasm | - | - | -
r_0558_1_fwd_complex_formation | KLMA 60286 folding → r 0558 1 fwd complex | cytoplasm | - | - | -
r_0558_1_rvs_complex_formation | KLMA 60286 folding → r 0558 1 rvs complex | cytoplasm | - | - | -
r_0558_2_fwd_complex_formation | KLMA 80178 folding → r 0558 2 fwd complex | cytoplasm | - | - | -
r_0558_2_rvs_complex_formation | KLMA 80178 folding → r 0558 2 rvs complex | cytoplasm | - | - | -
r_0558_4_fwd_complex_formation | KLMA 10633 folding → r 0558 4 fwd complex | cytoplasm | - | - | -
r_0558_4_rvs_complex_formation | KLMA 10633 folding → r 0558 4 rvs complex | cytoplasm | - | - | -
r_0559_1_complex_formation | KLMA 60077 folding + KLMA 10682 folding → r 0559 1 complex | cytoplasm | - | - | -
r_0559_2_complex_formation | KLMA 10682 folding → r 0559 2 complex | cytoplasm | - | - | -
r_0563_1_complex_formation | KLMA 50048 folding → r 0563 1 complex | cytoplasm | - | - | -
r_0563_2_complex_formation | KLMA 70170 folding → r 0563 2 complex | cytoplasm | - | - | -
r_0563_3_complex_formation | KLMA 30199 folding → r 0563 3 complex | cytoplasm | - | - | -
r_0564_1_complex_formation | KLMA 50229 folding → r 0564 1 complex | cytoplasm | - | - | -
r_0564_2_complex_formation | KLMA 60464 folding → r 0564 2 complex | cytoplasm | - | - | -
r_0566_complex_formation | KLMA 10663 folding → r 0566 complex | cytoplasm | - | - | -
r_0567_complex_formation | KLMA 10663 folding → r 0567 complex | cytoplasm | - | - | -
r_0568_complex_formation | KLMA 50226 folding → r 0568 complex | cytoplasm | - | - | -
r_0570_1_complex_formation | KLMA 50229 folding → r 0570 1 complex | cytoplasm | - | - | -
r_0570_2_complex_formation | KLMA 60464 folding → r 0570 2 complex | cytoplasm | - | - | -
r_0571_1_complex_formation | KLMA 50229 folding → r 0571 1 complex | cytoplasm | - | - | -
r_0571_2_complex_formation | KLMA 60464 folding → r 0571 2 complex | cytoplasm | - | - | -
r_0572_complex_formation | KLMA 50226 folding → r 0572 complex | cytoplasm | - | - | -
r_0573_complex_formation | KLMA 50459 folding → r 0573 complex | cytoplasm | - | - | -
r_0575_1_complex_formation | KLMA 30643 folding → r 0575 1 complex | cytoplasm | - | - | -
r_0576_fwd_complex_formation | KLMA 10663 folding → r 0576 fwd complex | cytoplasm | - | - | -
r_0576_rvs_complex_formation | KLMA 10663 folding → r 0576 rvs complex | cytoplasm | - | - | -
r_0577_1_complex_formation | KLMA 50229 folding → r 0577 1 complex | cytoplasm | - | - | -
r_0577_2_complex_formation | KLMA 60464 folding → r 0577 2 complex | cytoplasm | - | - | -
r_0578_1_complex_formation | KLMA 50229 folding → r 0578 1 complex | cytoplasm | - | - | -
r_0578_2_complex_formation | KLMA 60464 folding → r 0578 2 complex | cytoplasm | - | - | -
r_0579_1_complex_formation | KLMA 50229 folding → r 0579 1 complex | cytoplasm | - | - | -
r_0579_2_complex_formation | KLMA 60464 folding → r 0579 2 complex | cytoplasm | - | - | -
r_0580_1_complex_formation | KLMA 50229 folding → r 0580 1 complex | cytoplasm | - | - | -
r_0580_2_complex_formation | KLMA 60464 folding → r 0580 2 complex | cytoplasm | - | - | -
r_0581_complex_formation | KLMA 70249 folding → r 0581 complex | cytoplasm | - | - | -
r_0582_complex_formation | KLMA 50565 folding → r 0582 complex | cytoplasm | - | - | -
r_0585_complex_formation | KLMA 50304 folding → r 0585 complex | cytoplasm | - | - | -
r_0586_1_complex_formation | KLMA 20734 folding → r 0586 1 complex | cytoplasm | - | - | -
r_0586_2_complex_formation | KLMA 50019 folding → r 0586 2 complex | cytoplasm | - | - | -
r_0587_complex_formation | KLMA 50019 folding → r 0587 complex | cytoplasm | - | - | -
r_0588_complex_formation | KLMA 70123 folding → r 0588 complex | cytoplasm | - | - | -
r_0589_1_complex_formation | KLMA 70281 folding → r 0589 1 complex | cytoplasm | - | - | -